Ascorbate and aldarate metabolism in Escherichia coli KTE145
Subsystem of AGORA2 Escherichia coli KTE145, a genome-scale metabolic model of Escherichia coli KTE145, version 2.01. It holds 8 reactions and 13 genes.

reaction | equation | compartment | EC | gene rule | PMID
2-Dehydro-3-deoxy-L-arabinonate hydro-lyase | 2-Dehydro-3-deoxy-L-pentonate → 2,5-Dioxopentanoate + H2O | cytosol | 4.2.1.43 | WP_000048190.1 or WK5_RS12160 | -
L-ascorbate 6-phosphate lactonase | L-ascorbate-6-phosphate + H2O → 3-keto-L-gulonate-6-phosphate + H+ | cytosol | 3.1.1.- | WK5_RS01145 | -
galactarate dehydratase | D-Galactarate → 5-Dehydro-4-deoxy-D-glucarate + H2O | cytosol | 4.2.1.42 | WK5_RS06720 or (WP_000699401.1 or WK5_RS03395 or WP_001226625.1 or WK5_RS12220) | -
5-dehydro-4-deoxyglucarate aldolase | 5-Dehydro-4-deoxy-D-glucarate → 2-Hydroxy-3-oxopropanoate + Pyruvate | cytosol | 4.1.2.20 | WK5_RS06730 | -
2-dehydro-3-deoxyglucarate aldolase (EC 4.1.2.20) | 2-Hydroxy-3-oxopropanoate + Pyruvate ⇌ 2-Dehydro-3-deoxy-D-glucarate | cytosol | 4.1.2.20 | WK5_RS06730 | -
glucarate dehydratase | D-glucarate(2-) → 5-Dehydro-4-deoxy-D-glucarate + H2O | cytosol | 4.2.1.40 | WP_000211790.1 or WP_000098250.1 or WK5_RS08615 | -
D-glucarate hydro-lyase | D-glucarate(2-) → 2-Dehydro-3-deoxy-D-glucarate + H2O | cytosol | 4.2.1.40 | WK5_RS08615 or WP_000098250.1 or WP_000211790.1 | -
L-Gulono-1,4-lactone lactonohydrolase | L-gulono-1,4-lactone + H2O ⇌ L-gulonate + H+ | cytosol | - | WP_000635528.1 | -